jasmonic acid biosynthesis in an organism or community that the file does not name
Subsystem of filtered-Reactions.tbl (DriesClose/Validation-PaRMMoSaHN), a genome-scale metabolic model of an organism or community that the file does not name. It holds 19 reactions and 2 genes.

reaction | equation | compartment | EC | gene rule | PMID
Succinyl-CoA:acetyl-CoA C-acyltransferase | CoA + 3-Oxoadipyl-CoA → Acetyl-CoA + Succinyl-CoA | cytosol | 2.3.1.9, 2.3.1.16 | MAHDIM_08525 or MAHDIM_10125 | -
acetyl-CoA:propanoyl-CoA 2-C-acetyltransferase | Acetyl-CoA + Propionyl-CoA ⇌ CoA + 2-Methylacetoacetyl-CoA | cytosol | 2.3.1.9, 2.3.1.16 | MAHDIM_08525 or MAHDIM_10125 | -
butanoyl-CoA:acetyl-CoA C-butanoyltransferase | Acetyl-CoA + Butyryl-CoA ⇌ CoA + 3-Oxohexanoyl-CoA | cytosol | 2.3.1.9, 2.3.1.16 | MAHDIM_08525 or MAHDIM_10125 | -
Octanoyl-CoA:acetyl-CoA C-acyltransferase | Acetyl-CoA + Octanoyl-CoA ⇌ CoA + 3-Oxodecanoyl-CoA | cytosol | 2.3.1.9, 2.3.1.16 | MAHDIM_08525 or MAHDIM_10125 | -
myristoyl-CoA:acetylCoA C-myristoyltransferase | Acetyl-CoA + Myristoyl-CoA ⇌ CoA + 3-Oxopalmitoyl-CoA | cytosol | 2.3.1.9, 2.3.1.16 | MAHDIM_08525 or MAHDIM_10125 | -
Decanoyl-CoA:acetyl-CoA C-acyltransferase | Acetyl-CoA + Decanoyl-CoA ⇌ CoA + 3-Oxododecanoyl-CoA | cytosol | 2.3.1.9, 2.3.1.16 | MAHDIM_08525 or MAHDIM_10125 | -
Hexanoyl-CoA:acetyl-CoA C-acyltransferase | Acetyl-CoA + Hexanoyl-CoA ⇌ CoA + 3-Oxooctanoyl-CoA | cytosol | 2.3.1.9, 2.3.1.16 | MAHDIM_08525 or MAHDIM_10125 | -
rxn03796 | CoA + Benzoyl acetyl-CoA ⇌ H+ + Acetyl-CoA + Benzoyl-CoA | cytosol | 2.3.1.9, 2.3.1.16 | MAHDIM_08525 or MAHDIM_10125 | -
Acyl-CoA:acetyl-CoA C-acyltransferase | Acetyl-CoA + Acyl-CoA ⇌ CoA + 3-Oxoacyl-CoA | cytosol | 2.3.1.9, 2.3.1.16 | MAHDIM_08525 or MAHDIM_10125 | -
Lauroyl-CoA:acetyl-CoA C-acyltransferase | Acetyl-CoA + Lauroyl-CoA ⇌ CoA + 3-Oxotetradecanoyl-CoA | cytosol | 2.3.1.9, 2.3.1.16 | MAHDIM_08525 or MAHDIM_10125 | -
rxn07681 | Acetyl-CoA + OPC6-CoA ⇌ CoA + 3-Oxo-OPC8-CoA | cytosol | 2.3.1.9, 2.3.1.16 | MAHDIM_08525 or MAHDIM_10125 | -
rxn07685 | Acetyl-CoA + OPC4-CoA ⇌ CoA + 3-Oxo-OPC6-CoA | cytosol | 2.3.1.9, 2.3.1.16 | MAHDIM_08525 or MAHDIM_10125 | -
rxn07689 | Acetyl-CoA + (+)-7-Isojasmonic acid CoA ⇌ CoA + 3-Oxo-OPC4-CoA | cytosol | 2.3.1.9, 2.3.1.16 | MAHDIM_08525 or MAHDIM_10125 | -
rxn07727 | Acetyl-CoA + (4Z,7Z,10Z,13Z,16Z,19Z)-Docosahexaenoyl-CoA ⇌ CoA + (6Z,9Z,12Z,15Z,18Z,21Z)-3-Oxotetracosahexa-6,9,12,15,18,21-enoyl-CoA | cytosol | 2.3.1.9, 2.3.1.16 | MAHDIM_08525 or MAHDIM_10125 | -
rxn07743 | Acetyl-CoA + (4Z,7Z,10Z,13Z,16Z)-Docosapentaenoyl-CoA ⇌ CoA + (6Z,9Z,12Z,15Z,18Z)-3-Oxotetracosapenta-6,9,12,15,18-enoyl-CoA | cytosol | 2.3.1.9, 2.3.1.16 | MAHDIM_08525 or MAHDIM_10125 | -
7-methyl-3-oxo-6-octenoyl-CoA:acetyl-CoA C-acyltransferase | CoA + 7-Methyl-3-oxo-6-octenoyl-CoA ⇌ Acetyl-CoA + 5-Methylhex-4-enoyl-CoA | cytosol | 2.3.1.9, 2.3.1.16 | MAHDIM_08525 or MAHDIM_10125 | -
3-methylcrotonyl-CoA:acetyl-CoA C-acyltransferase | CoA + 5-Methyl-3-oxo-4-hexenoyl-CoA ⇌ H+ + Acetyl-CoA + Dimethylacryloyl-CoA | cytosol | 2.3.1.9, 2.3.1.16 | MAHDIM_08525 or MAHDIM_10125 | -
acetyl-CoA C-acyltransferase, putative / 3-ketoacyl-CoA thiolase, putative | CoA + 3alpha,7alpha-Dihydroxy-5beta-24-oxocholestanoyl-CoA → Propionyl-CoA + Chenodeoxyglycocholoyl-CoA | cytosol | 2.3.1.9, 2.3.1.16 | MAHDIM_08525 or MAHDIM_10125 | -
3-ketoacyl-CoA thiolase | CoA + 3-Oxostearoyl-CoA → H+ + Acetyl-CoA + Palmitoyl-CoA | cytosol | 2.3.1.9, 2.3.1.16 | MAHDIM_08525 or MAHDIM_10125 | -

Genes: MAHDIM_08525, MAHDIM_10125